# Biosynthesis of secondary metabolites - Kosmotoga pacifica
KEGG pathway kpf01110
Organism: Kosmotoga pacifica (Prokaryotes > Bacteria > Thermotogota > Kosmotoga)
Projected from a reference pathway through KEGG orthologs, so not all of it need apply to this organism.
Class: Pathway map

dTDP-L-Rha biosynthesis, Glc-1P => dTDP-L-Rha (module M00793, complete in this genome):
(1) D-Glucose 1-phosphate <=> dTDP-glucose. dTTP + D-Glucose 1-phosphate <=> Diphosphate + dTDP-glucose (R02328, EC 2.7.7.24). Catalysed by glucose-1-phosphate thymidylyltransferase: IX53_00970.
(2) dTDP-glucose <=> dTDP-4-oxo-6-deoxy-D-glucose. dTDP-glucose <=> dTDP-4-oxo-6-deoxy-D-glucose + H2O (R06513, EC 4.2.1.46). Catalysed by dTDP-glucose 4,6-dehydratase: IX53_01025.
(3) dTDP-4-oxo-6-deoxy-D-glucose <=> dTDP-4-dehydro-beta-L-rhamnose (R06514, EC 5.1.3.13). Catalysed by dTDP-4-dehydrorhamnose 3,5-epimerase: IX53_01010.
(4) dTDP-4-dehydro-beta-L-rhamnose <=> dTDP-L-rhamnose. dTDP-L-rhamnose + NADP+ <=> dTDP-4-dehydro-beta-L-rhamnose + NADPH + H+ (R02777, EC 1.1.1.133). Catalysed by dTDP-4-dehydrorhamnose reductase: IX53_01015.

Cysteine biosynthesis, serine => cysteine (module M00021, complete in this genome):
(1) L-Serine <=> O-Acetyl-L-serine. L-Serine + Acetyl-CoA <=> O-Acetyl-L-serine + CoA (R00586, EC 2.3.1.30). Catalysed by serine O-acetyltransferase: IX53_04210.
(2) O-Acetyl-L-serine + Hydrogen sulfide <=> L-Cysteine. O-Acetyl-L-serine + Hydrogen sulfide <=> L-Cysteine + Acetate (R00897, EC 2.5.1.47). Catalysed by cysteine synthase: IX53_01415, IX53_04215.

C5 isoprenoid biosynthesis, non-mevalonate pathway (module M00096, partly present):
(1) D-Glyceraldehyde 3-phosphate + Pyruvate <=> 1-Deoxy-D-xylulose 5-phosphate. Pyruvate + D-Glyceraldehyde 3-phosphate <=> 1-Deoxy-D-xylulose 5-phosphate + CO2 (R05636, EC 2.2.1.7). Catalysed by 1-deoxy-D-xylulose-5-phosphate synthase: IX53_01515.
(2) 1-Deoxy-D-xylulose 5-phosphate <=> 2-C-Methyl-D-erythritol 4-phosphate. 2-C-Methyl-D-erythritol 4-phosphate + NADP+ <=> 1-Deoxy-D-xylulose 5-phosphate + NADPH + H+ (R05688, EC 1.1.1.267). Catalysed by 1-deoxy-D-xylulose-5-phosphate reductoisomerase: IX53_05110.
(3) 2-C-Methyl-D-erythritol 4-phosphate <=> 4-(Cytidine 5'-diphospho)-2-C-methyl-D-erythritol. Reaction R05633. No gene is listed for this step.
(4) 4-(Cytidine 5'-diphospho)-2-C-methyl-D-erythritol <=> 2-Phospho-4-(cytidine 5'-diphospho)-2-C-methyl-D-erythritol. 4-(Cytidine 5'-diphospho)-2-C-methyl-D-erythritol + ATP <=> 2-Phospho-4-(cytidine 5'-diphospho)-2-C-methyl-D-erythritol + ADP (R05634, EC 2.7.1.148). Catalysed by 4-diphosphocytidyl-2-C-methyl-D-erythritol kinase: IX53_03190.
(5) 2-Phospho-4-(cytidine 5'-diphospho)-2-C-methyl-D-erythritol <=> 2-C-Methyl-D-erythritol 2,4-cyclodiphosphate. 2-Phospho-4-(cytidine 5'-diphospho)-2-C-methyl-D-erythritol <=> 2-C-Methyl-D-erythritol 2,4-cyclodiphosphate + CMP (R05637, EC 4.6.1.12). Catalysed by 2-C-methyl-D-erythritol 2,4-cyclodiphosphate synthase: IX53_08910.
(6) 2-C-Methyl-D-erythritol 2,4-cyclodiphosphate <=> 1-Hydroxy-2-methyl-2-butenyl 4-diphosphate. 2-C-Methyl-D-erythritol 2,4-cyclodiphosphate + 2 Reduced ferredoxin <=> 1-Hydroxy-2-methyl-2-butenyl 4-diphosphate + H2O + 2 Oxidized ferredoxin (R08689, EC 1.17.7.1). Catalysed by (E)-4-hydroxy-3-methylbut-2-enyl-diphosphate synthase: IX53_05100. Alternatively: 1-Hydroxy-2-methyl-2-butenyl 4-diphosphate + H2O + Oxidized flavodoxin <=> 2-C-Methyl-D-erythritol 2,4-cyclodiphosphate + Reduced flavodoxin (R10859, EC 1.17.7.3). Catalysed by (E)-4-hydroxy-3-methylbut-2-enyl-diphosphate synthase: IX53_05100.
(7) 1-Hydroxy-2-methyl-2-butenyl 4-diphosphate <=> Isopentenyl diphosphate. 1-Hydroxy-2-methyl-2-butenyl 4-diphosphate + 2 Reduced ferredoxin + 2 H+ <=> Isopentenyl diphosphate + 2 Oxidized ferredoxin + H2O (R05884, EC 1.17.7.4). Catalysed by 4-hydroxy-3-methylbut-2-en-1-yl diphosphate reductase: IX53_01900.
(8) Isopentenyl diphosphate <=> Dimethylallyl diphosphate. Reaction R01123. No gene is listed for this step.

Riboflavin biosynthesis, plants and bacteria, GTP => riboflavin/FMN/FAD (module M00125, partly present):
(1) GTP <=> 2,5-Diamino-6-(5-phospho-D-ribosylamino)pyrimidin-4(3H)-one. GTP + 4 H2O <=> Formate + 2,5-Diamino-6-(5-phospho-D-ribosylamino)pyrimidin-4(3H)-one + 2 Orthophosphate (R00425, EC 3.5.4.25). Catalysed by 3,4-dihydroxy 2-butanone 4-phosphate synthase / GTP cyclohydrolase II: IX53_00890.
(2) 2,5-Diamino-6-(5-phospho-D-ribosylamino)pyrimidin-4(3H)-one <=> 5-Amino-6-(5'-phosphoribosylamino)uracil. Reaction R03459. No gene is listed for this step.
(3) 5-Amino-6-(5'-phosphoribosylamino)uracil <=> 5-Amino-6-(5'-phospho-D-ribitylamino)uracil. Reaction R03458. No gene is listed for this step.
(4) 5-Amino-6-(5'-phospho-D-ribitylamino)uracil <=> 5-Amino-6-(1-D-ribitylamino)uracil. Reaction R07280. No gene is listed for this step.
(5) New starting compound: D-Ribulose 5-phosphate <=> L-3,4-Dihydroxybutan-2-one 4-phosphate. D-Ribulose 5-phosphate <=> L-3,4-Dihydroxybutan-2-one 4-phosphate + Formate (R07281, EC 4.1.99.12). Catalysed by 3,4-dihydroxy 2-butanone 4-phosphate synthase / GTP cyclohydrolase II: IX53_00890.
(6) 5-Amino-6-(1-D-ribitylamino)uracil + L-3,4-Dihydroxybutan-2-one 4-phosphate <=> 6,7-Dimethyl-8-(D-ribityl)lumazine. 5-Amino-6-(1-D-ribitylamino)uracil + L-3,4-Dihydroxybutan-2-one 4-phosphate <=> 6,7-Dimethyl-8-(D-ribityl)lumazine + 2 H2O + Orthophosphate (R04457, EC 2.5.1.78). Catalysed by 6,7-dimethyl-8-ribityllumazine synthase: ribH (IX53_00895).
(7) 6,7-Dimethyl-8-(D-ribityl)lumazine <=> Riboflavin. 2 6,7-Dimethyl-8-(D-ribityl)lumazine <=> Riboflavin + 5-Amino-6-(1-D-ribitylamino)uracil (R00066, EC 2.5.1.9). Catalysed by riboflavin synthase: IX53_00885.
(8) Riboflavin <=> FMN. ATP + Riboflavin <=> ADP + FMN (R00549, EC 2.7.1.26). Catalysed by riboflavin kinase / FMN adenylyltransferase: IX53_00510.
(9) FMN <=> FAD. ATP + FMN <=> Diphosphate + FAD (R00161, EC 2.7.7.2). Catalysed by riboflavin kinase / FMN adenylyltransferase: IX53_00510.

Pantothenate biosynthesis, valine/L-aspartate => pantothenate (module M00119, partly present):
(1) L-Valine <=> 3-Methyl-2-oxobutanoic acid. L-Valine + 2-Oxoglutarate <=> 3-Methyl-2-oxobutanoic acid + L-Glutamate (R01214, EC 2.6.1.42). Catalysed by branched-chain amino acid aminotransferase: IX53_10155.
(2) 3-Methyl-2-oxobutanoic acid <=> 2-Dehydropantoate. 5,10-Methylenetetrahydrofolate + 3-Methyl-2-oxobutanoic acid + H2O <=> Tetrahydrofolate + 2-Dehydropantoate (R01226, EC 2.1.2.11). Catalysed by 3-methyl-2-oxobutanoate hydroxymethyltransferase: IX53_04605.
(3) 2-Dehydropantoate <=> (R)-Pantoate. Reaction R02472. No gene is listed for this step.
(4) New starting compound: L-Aspartate <=> beta-Alanine. L-Aspartate <=> beta-Alanine + CO2 (R00489, EC 4.1.1.11). Catalysed by aspartate 1-decarboxylase: IX53_04295.
(5) (R)-Pantoate + beta-Alanine <=> Pantothenate. ATP + (R)-Pantoate + beta-Alanine <=> AMP + Diphosphate + Pantothenate (R02473, EC 6.3.2.1). Catalysed by pantoate--beta-alanine ligase: IX53_02890.

C10-C20 isoprenoid biosynthesis, bacteria (module M00364, partly present):
(1) Dimethylallyl diphosphate + Isopentenyl diphosphate <=> Geranyl diphosphate. Dimethylallyl diphosphate + Isopentenyl diphosphate <=> Diphosphate + Geranyl diphosphate (R01658, EC 2.5.1.1). Catalysed by geranylgeranyl diphosphate synthase, type II: IX53_04125.
(2) Geranyl diphosphate + Isopentenyl diphosphate <=> trans,trans-Farnesyl diphosphate. Geranyl diphosphate + Isopentenyl diphosphate <=> Diphosphate + trans,trans-Farnesyl diphosphate (R02003, EC 2.5.1.10). Catalysed by geranylgeranyl diphosphate synthase, type II: IX53_04125.
(3) trans,trans-Farnesyl diphosphate + Isopentenyl diphosphate <=> Geranylgeranyl diphosphate. trans,trans-Farnesyl diphosphate + Isopentenyl diphosphate <=> Diphosphate + Geranylgeranyl diphosphate (R02061, EC 2.5.1.29). Catalysed by geranylgeranyl diphosphate synthase, type II: IX53_04125.

Trehalose biosynthesis, D-glucose-1P => trehalose (module M00565, partly present):
(1) D-Glucose 1-phosphate <=> ADP-glucose. ATP + D-Glucose 1-phosphate <=> Diphosphate + ADP-glucose (R00948, EC 2.7.7.27). Catalysed by glucose-1-phosphate adenylyltransferase: IX53_05160, IX53_05165.
(2) ADP-glucose <=> Amylose. ADP-glucose + Amylose <=> ADP + Amylose (R02421, EC 2.4.1.21). Catalysed by starch synthase: IX53_08640.
(3) Amylose <=> Starch (R02110, EC 2.4.1.18). Catalysed by 1,4-alpha-glucan branching enzyme: IX53_07120.
(4) Starch <=> Maltodextrin. Reaction R11261. No gene is listed for this step.
(5) Maltodextrin <=> 1-alpha-D-[(1->4)-alpha-D-Glucosyl](n-1)-alpha-D-glucopyranoside. Reaction R01824. No gene is listed for this step.
(6) 1-alpha-D-[(1->4)-alpha-D-Glucosyl](n-1)-alpha-D-glucopyranoside <=> alpha,alpha-Trehalose. Reaction R11256. No gene is listed for this step.

Ornithine-ammonia cycle (module M00978, partly present):
(1) Ammonia <=> L-Glutamine. ATP + L-Glutamate + Ammonia <=> ADP + Orthophosphate + L-Glutamine (R00253, EC 6.3.1.2). Catalysed by glutamine synthetase: IX53_02490, IX53_09940.
(2) L-Glutamine <=> Carbamoyl phosphate. Reaction R00575. No gene is listed for this step.
(3) Carbamoyl phosphate <=> L-Citrulline. Carbamoyl phosphate + L-Ornithine <=> Orthophosphate + L-Citrulline (R01398, EC 2.1.3.3). Catalysed by ornithine carbamoyltransferase: IX53_04170.
(4) L-Citrulline <=> N-(L-Arginino)succinate. Reaction R01954. No gene is listed for this step.
(5) N-(L-Arginino)succinate <=> L-Arginine. N-(L-Arginino)succinate <=> Fumarate + L-Arginine (R01086, EC 4.3.2.1). Catalysed by argininosuccinate lyase: IX53_06930.
(6) L-Arginine <=> CO2 + Ammonia. Reaction R13308. No gene is listed for this step.

Further reactions:
  Acetyl-CoA <=> Acetoacetyl-CoA. 2 Acetyl-CoA <=> CoA + Acetoacetyl-CoA (R00238, EC 2.3.1.9). Catalysed by acetyl-CoA C-acetyltransferase: IX53_00845.
  (S)-3-Methyl-2-oxopentanoic acid <=> L-Isoleucine. L-Isoleucine + 2-Oxoglutarate <=> (S)-3-Methyl-2-oxopentanoic acid + L-Glutamate (R02199, EC 2.6.1.42). Catalysed by branched-chain amino acid aminotransferase: IX53_10155.
  L-Histidinol phosphate <=> L-Histidinol. L-Histidinol phosphate + H2O <=> L-Histidinol + Orthophosphate (R03013, EC 3.1.3.15). Catalysed by histidinol-phosphatase (PHP family): IX53_07900.
  Protoporphyrinogen IX <=> Protoporphyrin. Protoporphyrinogen IX + 3 Quinone <=> Protoporphyrin + 3 Hydroquinone (R09489, EC 1.3.5.3). Catalysed by menaquinone-dependent protoporphyrinogen oxidase: IX53_07545.
  Glyoxylate + L-Glutamate <=> 2-Oxoglutarate + Glycine. Glycine + 2-Oxoglutarate <=> Glyoxylate + L-Glutamate (R00372, EC 2.6.1.-). Catalysed by 2-aminoadipate transaminase: IX53_10345.
  Glycine <=> L-Serine. 5,10-Methylenetetrahydrofolate + Glycine + H2O <=> Tetrahydrofolate + L-Serine (R00945, EC 2.1.2.1). Catalysed by glycine hydroxymethyltransferase: glyA (IX53_04045).
  Hydroxypyruvate <=> D-Glycerate. D-Glycerate + NAD+ <=> Hydroxypyruvate + NADH + H+ (R01388, EC 1.1.1.26, 1.1.1.81). Catalysed by glyoxylate reductase: IX53_05255; hydroxypyruvate reductase: IX53_10360.
  Hydroxypyruvate <=> D-Glycerate. D-Glycerate + NADP+ <=> Hydroxypyruvate + NADPH + H+ (R01392, EC 1.1.1.81). Catalysed by hydroxypyruvate reductase: IX53_10360.
  Glycine <=> Ammonia. Glycine + Tetrahydrofolate + NAD+ <=> 5,10-Methylenetetrahydrofolate + Ammonia + CO2 + NADH + H+ (R01221, EC 1.4.1.27). Catalysed by glycine cleavage system P protein (glycine dehydrogenase) subunit 1: IX53_04580; glycine cleavage system P protein (glycine dehydrogenase) subunit 2: IX53_04585; dihydrolipoyl dehydrogenase: IX53_03775; glycine cleavage system T protein (aminomethyltransferase): IX53_04570; glycine cleavage system H protein: IX53_04575.
  1,4-Dihydroxy-2-naphthoate + all-trans-Polyprenyl diphosphate <=> Demethylmenaquinol. all-trans-Polyprenyl diphosphate + 1,4-Dihydroxy-2-naphthoate <=> Demethylmenaquinol + Diphosphate + CO2 (R10757, EC 2.5.1.74). Catalysed by 1,4-dihydroxy-2-naphthoate polyprenyltransferase: IX53_07210.
  D-Fructose 6-phosphate <=> D-Mannose 6-phosphate. D-Mannose 6-phosphate <=> D-Fructose 6-phosphate (R00772, EC 5.3.1.8). Catalysed by mannose-6-phosphate isomerase: IX53_00150.
  D-Mannose 1-phosphate <=> GDP-mannose. GTP + D-Mannose 1-phosphate <=> Diphosphate + GDP-mannose (R00885, EC 2.7.7.13). Catalysed by mannose-1-phosphate guanylyltransferase: IX53_07040.
  Anthraniloyl-CoA <=> 2-Methylquinolin-4-ol. Anthraniloyl-CoA + 2 Malonyl-CoA <=> 2-Methylquinolin-4-ol + 3 CO2 + 3 CoA (R12049, EC 2.3.1.-). Catalysed by acyl carrier protein: IX53_03940, IX53_08235.
  Indoleglycerol phosphate <=> Indole. Indoleglycerol phosphate <=> Indole + D-Glyceraldehyde 3-phosphate (R02340, EC 4.2.1.20). Catalysed by tryptophan synthase beta chain: IX53_06345.
  L-Methionine <=> S-Adenosyl-L-methionine. Orthophosphate + Diphosphate + S-Adenosyl-L-methionine <=> ATP + L-Methionine + H2O (R00177, EC 2.5.1.6). Catalysed by S-adenosylmethionine synthetase: IX53_09830.
  L-Aspartate 4-semialdehyde <=> (2S,4S)-4-Hydroxy-2,3,4,5-tetrahydrodipicolinate. L-Aspartate 4-semialdehyde + Pyruvate <=> (2S,4S)-4-Hydroxy-2,3,4,5-tetrahydrodipicolinate + H2O (R10147, EC 4.3.3.7). Catalysed by 4-hydroxy-tetrahydrodipicolinate synthase: IX53_03575.
  Acetyl-CoA + Oxaloacetate <=> Citrate. Citrate + CoA <=> Acetyl-CoA + H2O + Oxaloacetate (R00351, EC 2.3.3.5). Catalysed by 2-methylcitrate synthase: IX53_01210.
  Indoleglycerol phosphate <=> L-Tryptophan. L-Serine + Indoleglycerol phosphate <=> L-Tryptophan + D-Glyceraldehyde 3-phosphate + H2O (R02722, EC 4.2.1.20). Catalysed by tryptophan synthase beta chain: IX53_06345.
  O-Phospho-L-homoserine <=> L-Threonine. O-Phospho-L-homoserine + H2O <=> L-Threonine + Orthophosphate (R01466, EC 4.2.3.1). Catalysed by threonine synthase: IX53_01360.
  Phenylpyruvate <=> L-Phenylalanine. L-Phenylalanine + 2-Oxoglutarate <=> Phenylpyruvate + L-Glutamate (R00694, EC 2.6.1.1). Catalysed by aspartate aminotransferase: IX53_03425, IX53_08615.
  alpha-Isopropylmalate <=> 2-Isopropylmaleate. alpha-Isopropylmalate <=> 2-Isopropylmaleate + H2O (R03968, EC 4.2.1.33). Catalysed by 3-isopropylmalate/(R)-2-methylmalate dehydratase large subunit: IX53_01215; 3-isopropylmalate/(R)-2-methylmalate dehydratase small subunit: IX53_01220.
  (2R,3S)-3-Isopropylmalate <=> 2-Isopropylmaleate. (2R,3S)-3-Isopropylmalate <=> 2-Isopropylmaleate + H2O (R04001, EC 4.2.1.33). Catalysed by 3-isopropylmalate/(R)-2-methylmalate dehydratase large subunit: IX53_01215; 3-isopropylmalate/(R)-2-methylmalate dehydratase small subunit: IX53_01220.
  L-Ornithine <=> D-Ornithine (R00672, EC 5.1.1.12). Catalysed by ornithine racemase: IX53_03230.
  trans,trans-Farnesyl diphosphate <=> di-trans,poly-cis-Undecaprenyl diphosphate. trans,trans-Farnesyl diphosphate + 8 Isopentenyl diphosphate <=> di-trans,poly-cis-Undecaprenyl diphosphate + 8 Diphosphate (R06447, EC 2.5.1.31). Catalysed by undecaprenyl diphosphate synthase: IX53_03120.
  S-Farnesyl protein <=> Protein C-terminal S-farnesyl-L-cysteine. S-Farnesyl protein + H2O <=> Protein C-terminal S-farnesyl-L-cysteine + Peptide (R09845, EC 3.4.24.84). Catalysed by STE24 endopeptidase: IX53_00230.
  Acyl-carrier protein + Malonyl-CoA <=> Malonyl-[acyl-carrier protein]. Malonyl-CoA + Acyl-carrier protein <=> CoA + Malonyl-[acyl-carrier protein] (R01626, EC 2.3.1.39). Catalysed by [acyl-carrier-protein] S-malonyltransferase: IX53_08245.
  cis-beta-D-Glucosyl-2-hydroxycinnamate <=> cis-2-Hydroxycinnamate. cis-beta-D-Glucosyl-2-hydroxycinnamate + H2O <=> cis-2-Hydroxycinnamate + D-Glucose (R04998, EC 3.2.1.21). Catalysed by beta-glucosidase: IX53_03660.
  Malonyl-CoA <=> Dodecanoyl-[acyl-carrier protein]. Malonyl-CoA + Acetyl-CoA <=> Dodecanoyl-[acyl-carrier protein] (R11671). Catalysed by 3-oxoacyl-[acyl-carrier protein] reductase: IX53_00830, IX53_08240; [acyl-carrier-protein] S-malonyltransferase: IX53_08245.
  L-Aspartate <=> Oxaloacetate. L-Aspartate + 2-Oxoglutarate <=> Oxaloacetate + L-Glutamate (R00355, EC 2.6.1.1). Catalysed by aspartate aminotransferase: IX53_03425, IX53_08615.
  Oxaloacetate <=> Phosphoenolpyruvate. ATP + Oxaloacetate <=> ADP + Phosphoenolpyruvate + CO2 (R00341, EC 4.1.1.49). Catalysed by phosphoenolpyruvate carboxykinase (ATP): IX53_05410.
  Pyruvate <=> Phosphoenolpyruvate. ATP + Pyruvate <=> ADP + Phosphoenolpyruvate (R00200, EC 2.7.1.40). Catalysed by pyruvate kinase: IX53_04555, IX53_08045.
  Pyruvate <=> Acetyl-CoA. Pyruvate + CoA + NAD+ <=> Acetyl-CoA + CO2 + NADH + H+ (R00209, EC 1.2.1.104). Catalysed by dihydrolipoyl dehydrogenase: IX53_03775.
  Pyruvate <=> Acetyl-CoA. 2 Reduced ferredoxin + Acetyl-CoA + CO2 + 2 H+ <=> 2 Oxidized ferredoxin + Pyruvate + CoA (R01196, EC 1.2.7.1, 1.2.7.11). Catalysed by 2-oxoglutarate/2-oxoacid ferredoxin oxidoreductase subunit alpha: IX53_02510, IX53_10315; 2-oxoglutarate/2-oxoacid ferredoxin oxidoreductase subunit beta: IX53_09905, IX53_10310; pyruvate-ferredoxin/flavodoxin oxidoreductase: IX53_00815.
  L-Tyrosine <=> 3-(4-Hydroxyphenyl)pyruvate. L-Tyrosine + 2-Oxoglutarate <=> 3-(4-Hydroxyphenyl)pyruvate + L-Glutamate (R00734, EC 2.6.1.1). Catalysed by aspartate aminotransferase: IX53_03425, IX53_08615.
  Dimethylallyl diphosphate <=> tRNA containing 6-isopentenyladenosine. Dimethylallyl diphosphate + tRNA adenine <=> Diphosphate + tRNA containing 6-isopentenyladenosine (R01122, EC 2.5.1.75). Catalysed by tRNA dimethylallyltransferase: IX53_09805.
  Dimethylallyl diphosphate <=> 1-Hydroxy-2-methyl-2-butenyl 4-diphosphate. Dimethylallyl diphosphate + 2 Oxidized ferredoxin + H2O <=> 1-Hydroxy-2-methyl-2-butenyl 4-diphosphate + 2 Reduced ferredoxin + 2 H+ (R08210, EC 1.17.7.4). Catalysed by 4-hydroxy-3-methylbut-2-en-1-yl diphosphate reductase: IX53_01900.
  2-Oxoglutarate <=> Succinyl-CoA. 2 Reduced ferredoxin + Succinyl-CoA + CO2 + 2 H+ <=> 2 Oxidized ferredoxin + 2-Oxoglutarate + CoA (R01197, EC 1.2.7.11, 1.2.7.3). Catalysed by 2-oxoglutarate/2-oxoacid ferredoxin oxidoreductase subunit alpha: IX53_02510, IX53_10315; 2-oxoglutarate/2-oxoacid ferredoxin oxidoreductase subunit beta: IX53_09905, IX53_10310; 2-oxoglutarate ferredoxin oxidoreductase subunit delta: IX53_02505, IX53_10320; 2-oxoglutarate ferredoxin oxidoreductase subunit gamma: IX53_09910, IX53_10305.
  2-Oxoglutarate <=> Succinyl-CoA. 2-Oxoglutarate + CoA + NAD+ <=> Succinyl-CoA + CO2 + NADH + H+ (R08549, EC 1.2.1.105). Catalysed by dihydrolipoyl dehydrogenase: IX53_03775.
  L-Glutamate <=> 2-Oxoglutarate. 2 L-Glutamate + NADP+ <=> L-Glutamine + 2-Oxoglutarate + NADPH + H+ (R00114, EC 1.4.1.13). Catalysed by glutamate synthase (NADPH) small chain: IX53_01245, IX53_02430.
  L-Glutamate <=> L-Glutamyl 5-phosphate. ATP + L-Glutamate <=> ADP + L-Glutamyl 5-phosphate (R00239, EC 2.7.2.11). Catalysed by glutamate 5-kinase: IX53_08060.
  3-Phospho-D-glycerate <=> 3-Phospho-D-glyceroyl phosphate. ATP + 3-Phospho-D-glycerate <=> ADP + 3-Phospho-D-glyceroyl phosphate (R01512, EC 2.7.2.3). Catalysed by phosphoglycerate kinase: pgk (IX53_02105), IX53_05905.
  L-Serine <=> Pyruvate. L-Serine <=> Pyruvate + Ammonia (R00220, EC 4.3.1.17). Catalysed by L-serine dehydratase: IX53_02230, IX53_02235.
  L-Serine <=> O-Phospho-L-serine. O-Phospho-L-serine + H2O <=> L-Serine + Orthophosphate (R00582, EC 3.1.3.3). Catalysed by phosphoserine phosphatase: IX53_05375; phosphoserine phosphatase: IX53_08590.
  L-Cystathionine <=> L-Homocysteine. L-Cystathionine + H2O <=> L-Homocysteine + Ammonia + Pyruvate (R01286, EC 4.4.1.13). Catalysed by cysteine-S-conjugate beta-lyase: IX53_01560.
  2-(2'-Methylthio)ethylmalic acid <=> 3-(2'-Methylthio)ethylmalic acid (R08620, EC 4.2.1.170). Catalysed by 3-isopropylmalate/(R)-2-methylmalate dehydratase large subunit: IX53_01215.
  2-Oxo-5-methylthiopentanoic acid <=> Homomethionine. 2-Oxo-5-methylthiopentanoic acid + L-Amino acid <=> Homomethionine + 2-Oxo acid (R08622, EC 2.6.1.-). Catalysed by branched-chain amino acid aminotransferase: IX53_10155.
  D-Glycerate <=> 2-Phospho-D-glycerate. D-Glycerate + ATP <=> 2-Phospho-D-glycerate + ADP (R08572, EC 2.7.1.165). Catalysed by glycerate 2-kinase: IX53_08505.
  2-Phospho-D-glycerate <=> Phosphoenolpyruvate. 2-Phospho-D-glycerate <=> Phosphoenolpyruvate + H2O (R00658, EC 4.2.1.11). Catalysed by enolase 1/2/3: eno (IX53_02225).
  2-Phospho-D-glycerate <=> 3-Phospho-D-glycerate (R01518, EC 5.4.2.11, 5.4.2.12). Catalysed by 2,3-bisphosphoglycerate-dependent phosphoglycerate mutase: IX53_07285; 2,3-bisphosphoglycerate-independent phosphoglycerate mutase: IX53_03275.
  Ammonia <=> Carbamoyl phosphate. ATP + Ammonia + HCO3- <=> ADP + Carbamoyl phosphate + H2O (R00150, EC 2.7.2.2). Catalysed by carbamate kinase: IX53_04175.
  Acarbose <=> Acarbose 7IV-phosphate. ATP + Acarbose <=> ADP + Acarbose 7IV-phosphate (R11184, EC 2.7.1.187). Catalysed by acarbose 7IV-phosphotransferase: IX53_06335.
  L-Proline <=> (S)-1-Pyrroline-5-carboxylate. L-Proline + NAD+ <=> (S)-1-Pyrroline-5-carboxylate + NADH + H+ (R01248, EC 1.5.1.2). Catalysed by pyrroline-5-carboxylate reductase: IX53_05710.
  L-Proline <=> (S)-1-Pyrroline-5-carboxylate. L-Proline + NADP+ <=> (S)-1-Pyrroline-5-carboxylate + NADPH + H+ (R01251, EC 1.5.1.2). Catalysed by pyrroline-5-carboxylate reductase: IX53_05710.
  ATP + Glycerol <=> ADP + sn-Glycerol 3-phosphate (R00847, EC 2.7.1.30). Catalysed by glycerol kinase: IX53_05335.
  Phosphatidate <=> CDP-diacylglycerol. CTP + Phosphatidate <=> Diphosphate + CDP-diacylglycerol (R01799, EC 2.7.7.41). Catalysed by phosphatidate cytidylyltransferase: IX53_03125.
  Phosphatidate <=> 1-Acyl-sn-glycerol 3-phosphate. Phosphatidate + CoA <=> 1-Acyl-sn-glycerol 3-phosphate + Acyl-CoA (R02241, EC 2.3.1.51). Catalysed by 1-acyl-sn-glycerol-3-phosphate acyltransferase: IX53_04115, IX53_09520.
  1,2-Diacyl-sn-glycerol <=> Phosphatidate. ATP + 1,2-Diacyl-sn-glycerol <=> ADP + Phosphatidate (R02240, EC 2.7.1.107). Catalysed by diacylglycerol kinase (ATP): IX53_09915.
  ADP <=> ATP. ATP + NDP <=> ADP + Nucleoside triphosphate (R00331, EC 2.7.4.6). Catalysed by nucleoside-diphosphate kinase: IX53_05180.
  L-Glutamate 5-semialdehyde <=> L-Glutamyl 5-phosphate. L-Glutamate 5-semialdehyde + Orthophosphate + NADP+ <=> L-Glutamyl 5-phosphate + NADPH + H+ (R03313, EC 1.2.1.41). Catalysed by glutamate-5-semialdehyde dehydrogenase: proA (IX53_08065).
  L-Ornithine <=> Putrescine. L-Ornithine <=> Putrescine + CO2 (R00670, EC 4.1.1.17). Catalysed by ornithine decarboxylase: IX53_03165.
  S-Adenosylmethioninamine + Putrescine <=> Spermidine. S-Adenosylmethioninamine + Putrescine <=> 5'-Methylthioadenosine + Spermidine (R01920, EC 2.5.1.16). Catalysed by spermidine synthase: IX53_09760.
  sn-Glycerol 3-phosphate <=> Glycerone phosphate. sn-Glycerol 3-phosphate + NAD+ <=> Glycerone phosphate + NADH + H+ (R00842, EC 1.1.1.94). Catalysed by glycerol-3-phosphate dehydrogenase (NAD(P)+): gpsA (IX53_00010).
  sn-Glycerol 3-phosphate <=> Glycerone phosphate. sn-Glycerol 3-phosphate + NADP+ <=> Glycerone phosphate + NADPH + H+ (R00844, EC 1.1.1.94). Catalysed by glycerol-3-phosphate dehydrogenase (NAD(P)+): gpsA.
  sn-Glycerol 3-phosphate <=> Glycerone phosphate. sn-Glycerol 3-phosphate + FAD <=> Glycerone phosphate + FADH2 (R00848, EC 1.1.5.3). Catalysed by glycerol-3-phosphate dehydrogenase: IX53_02755.
  sn-Glycerol 3-phosphate <=> 1-Acyl-sn-glycerol 3-phosphate. Acyl phosphate + sn-Glycerol 3-phosphate <=> 1-Acyl-sn-glycerol 3-phosphate + Orthophosphate (R12241, EC 2.3.1.275). Catalysed by acyl phosphate:glycerol-3-phosphate acyltransferase: IX53_01915, IX53_04910.
  D-Ribulose 5-phosphate <=> D-Xylulose 5-phosphate (R01529, EC 5.1.3.1). Catalysed by ribulose-phosphate 3-epimerase: IX53_08540.
  D-Fructose 6-phosphate <=> D-Fructose 1,6-bisphosphate. ATP + D-Fructose 6-phosphate <=> ADP + D-Fructose 1,6-bisphosphate (R00756, EC 2.7.1.11). Catalysed by 6-phosphofructokinase 1: IX53_04560; ATP-dependent phosphofructokinase / diphosphate-dependent phosphofructokinase: IX53_00400, IX53_06165.
  D-Fructose 1,6-bisphosphate <=> Glycerone phosphate + D-Glyceraldehyde 3-phosphate (R01068, EC 4.1.2.13). Catalysed by fructose-bisphosphate aldolase, class II: kbaY (IX53_02875).
  D-Glyceraldehyde 3-phosphate <=> Glycerone phosphate (R01015, EC 5.3.1.1). Catalysed by triosephosphate isomerase (TIM): tpiA (IX53_02110).
  D-Glyceraldehyde 3-phosphate <=> 3-Phospho-D-glyceroyl phosphate. D-Glyceraldehyde 3-phosphate + Orthophosphate + NAD+ <=> 3-Phospho-D-glyceroyl phosphate + NADH + H+ (R01061, EC 1.2.1.12, 1.2.1.59). Catalysed by glyceraldehyde 3-phosphate dehydrogenase (phosphorylating): IX53_02100; glyceraldehyde-3-phosphate dehydrogenase (NAD(P)+) (phosphorylating): IX53_05910.
  D-Glyceraldehyde 3-phosphate <=> 3-Phospho-D-glyceroyl phosphate. D-Glyceraldehyde 3-phosphate + Orthophosphate + NADP+ <=> 3-Phospho-D-glyceroyl phosphate + NADPH + H+ (R01063, EC 1.2.1.59). Catalysed by glyceraldehyde-3-phosphate dehydrogenase (NAD(P)+) (phosphorylating): IX53_05910.
  D-Glyceraldehyde 3-phosphate + D-Fructose 6-phosphate <=> D-Erythrose 4-phosphate + D-Xylulose 5-phosphate. D-Fructose 6-phosphate + D-Glyceraldehyde 3-phosphate <=> D-Erythrose 4-phosphate + D-Xylulose 5-phosphate (R01067, EC 2.2.1.1). Catalysed by transketolase: IX53_05195, IX53_05890, IX53_05895.
  D-Glyceraldehyde 3-phosphate + Sedoheptulose 7-phosphate <=> D-Xylulose 5-phosphate + D-Ribose 5-phosphate. Sedoheptulose 7-phosphate + D-Glyceraldehyde 3-phosphate <=> D-Ribose 5-phosphate + D-Xylulose 5-phosphate (R01641, EC 2.2.1.1). Catalysed by transketolase: IX53_05195, IX53_05890, IX53_05895.
  D-Ribose 5-phosphate <=> 5-Phospho-alpha-D-ribose 1-diphosphate. ATP + D-Ribose 5-phosphate <=> AMP + 5-Phospho-alpha-D-ribose 1-diphosphate (R01049, EC 2.7.6.1). Catalysed by ribose-phosphate pyrophosphokinase: IX53_02550.
  D-Ribose 5-phosphate <=> D-Ribulose 5-phosphate (R01056, EC 5.3.1.6). Catalysed by ribose 5-phosphate isomerase B: IX53_00100.
  D-Glyceraldehyde 3-phosphate + Sedoheptulose 7-phosphate <=> D-Erythrose 4-phosphate + D-Fructose 6-phosphate. Sedoheptulose 7-phosphate + D-Glyceraldehyde 3-phosphate <=> D-Erythrose 4-phosphate + D-Fructose 6-phosphate (R08575, EC 2.2.1.2). Catalysed by transaldolase: IX53_07915.
  D-Fructose 6-phosphate <=> D-Fructose 1,6-bisphosphate. Diphosphate + D-Fructose 6-phosphate <=> Orthophosphate + D-Fructose 1,6-bisphosphate (R00764, EC 2.7.1.90). Catalysed by ATP-dependent phosphofructokinase / diphosphate-dependent phosphofructokinase: IX53_00400, IX53_06165.
  L-2-Aminoadipate <=> 2-Oxoadipate. L-2-Aminoadipate + 2-Oxoglutarate <=> 2-Oxoadipate + L-Glutamate (R01939, EC 2.6.1.39). Catalysed by 2-aminoadipate transaminase: IX53_10345.
  2-Oxoadipate <=> Glutaryl-CoA. 2-Oxoadipate + CoA + NAD+ <=> Glutaryl-CoA + CO2 + NADH + H+ (R01933, EC 1.2.1.-). Catalysed by dihydrolipoyl dehydrogenase: IX53_03775.
  Indole <=> L-Tryptophan. L-Serine + Indole <=> L-Tryptophan + H2O (R00674, EC 4.2.1.20). Catalysed by tryptophan synthase beta chain: IX53_06345.
  S-Adenosyl-L-methionine <=> S-Adenosylmethioninamine. S-Adenosyl-L-methionine + H+ <=> S-Adenosylmethioninamine + CO2 (R00178, EC 4.1.1.50). Catalysed by S-adenosylmethionine decarboxylase: IX53_09755.
  Isocitrate <=> Oxalosuccinate. Isocitrate + NADP+ <=> Oxalosuccinate + NADPH + H+ (R01899, EC 1.1.1.42). Catalysed by isocitrate dehydrogenase: IX53_01225.
  Oxalosuccinate <=> 2-Oxoglutarate. Oxalosuccinate <=> 2-Oxoglutarate + CO2 (R00268, EC 1.1.1.42). Catalysed by isocitrate dehydrogenase: IX53_01225.
  (S)-Malate <=> Fumarate. (S)-Malate <=> Fumarate + H2O (R01082, EC 4.2.1.2). Catalysed by fumarate hydratase subunit alpha: IX53_06935; fumarate hydratase subunit beta: IX53_06940.
  D-Glucose 1-phosphate <=> alpha-D-Glucose 6-phosphate (R00959, EC 5.4.2.2). Catalysed by phosphoglucomutase: IX53_08660.
  alpha-D-Glucose 6-phosphate <=> beta-D-Glucose 6-phosphate (R02739, EC 5.3.1.9). Catalysed by glucose-6-phosphate isomerase: IX53_02675.
  alpha-D-Glucose 6-phosphate <=> beta-D-Fructose 6-phosphate (R02740, EC 5.3.1.9). Catalysed by glucose-6-phosphate isomerase: IX53_02675.
  alpha-D-Glucose 6-phosphate <=> D-Fructose 6-phosphate (R13199, EC 5.3.1.9). Catalysed by glucose-6-phosphate isomerase: IX53_02675.
  D-Glucose 1-phosphate <=> D-Glucose 6-phosphate (R08639, EC 5.4.2.2). Catalysed by phosphoglucomutase: IX53_08660.
  D-Glucose 6-phosphate <=> D-Glucose. ATP + D-Glucose <=> ADP + D-Glucose 6-phosphate (R00299, EC 2.7.1.2). Catalysed by glucokinase: IX53_08895.
  D-Glucose 6-phosphate <=> D-Fructose 6-phosphate (R00771, EC 5.3.1.9). Catalysed by glucose-6-phosphate isomerase: IX53_02675.
  1D-myo-Inositol 3-phosphate <=> myo-Inositol. 1D-myo-Inositol 3-phosphate + H2O <=> myo-Inositol + Orthophosphate (R01187, EC 3.1.3.25). Catalysed by myo-inositol-1(or 4)-monophosphatase: IX53_04155, IX53_10235.
  myo-Inositol <=> 2,4,6/3,5-Pentahydroxycyclohexanone. myo-Inositol + NAD+ <=> 2,4,6/3,5-Pentahydroxycyclohexanone + NADH + H+ (R01183, EC 1.1.1.18). Catalysed by myo-inositol 2-dehydrogenase / D-chiro-inositol 1-dehydrogenase: IX53_05865, IX53_05870.
  Starch <=> D-Glucose 1-phosphate. Starch + Orthophosphate <=> Amylose + D-Glucose 1-phosphate (R02111, EC 2.4.1.1). Catalysed by glycogen phosphorylase: IX53_09605; pullulanase: IX53_02800.
  Starch <=> Maltose + Dextrin. Starch <=> Dextrin + Maltose (R02112, EC 3.2.1.1, 3.2.1.133). Catalysed by alpha-amylase: IX53_02300, IX53_03695; cyclomaltodextrinase / maltogenic alpha-amylase / neopullulanase: IX53_02715, IX53_04940.
  Maltodextrin <=> Maltose. Maltodextrin + H2O <=> Maltose (R11262, EC 3.2.1.1, 3.2.1.133). Catalysed by alpha-amylase: IX53_02300, IX53_03695; cyclomaltodextrinase / maltogenic alpha-amylase / neopullulanase: IX53_02715, IX53_04940.
  L-Threonine <=> Glycine. L-Threonine <=> Glycine + Acetaldehyde (R00751, EC 4.1.2.48). Catalysed by threonine aldolase: IX53_05985.
  Aminofructose 6-phosphate <=> Iminoerythrose 4-phosphate. Aminofructose 6-phosphate + D-Ribose 5-phosphate <=> Iminoerythrose 4-phosphate + Sedoheptulose 7-phosphate (R06590, EC 2.2.1.1). Catalysed by transketolase: IX53_05195, IX53_05890, IX53_05895.
  AMP <=> ADP. ATP + AMP <=> 2 ADP (R00127, EC 2.7.4.3). Catalysed by adenylate kinase: IX53_08845.
  Xanthosine 5'-phosphate <=> Xanthine. Xanthosine 5'-phosphate + Diphosphate <=> Xanthine + 5-Phospho-alpha-D-ribose 1-diphosphate (R02142, EC 2.4.2.22, 2.4.2.8). Catalysed by hypoxanthine phosphoribosyltransferase: IX53_00020; xanthine phosphoribosyltransferase: IX53_04420.
  Xanthosine 5'-phosphate <=> Xanthosine. Xanthosine 5'-phosphate + H2O <=> Xanthosine + Orthophosphate (R02719, EC 3.1.3.5). Catalysed by 5'/3'-nucleotidase: IX53_04995; 5'-nucleotidase / UDP-sugar diphosphatase: IX53_05150.
  Xanthosine <=> Xanthine. Xanthosine + Orthophosphate <=> Xanthine + alpha-D-Ribose 1-phosphate (R02297, EC 2.4.2.1). Catalysed by purine-nucleoside phosphorylase: IX53_02190, IX53_03945.
  L-Asparagine <=> L-Aspartate. L-Asparagine + H2O <=> L-Aspartate + Ammonia (R00485, EC 3.5.1.1). Catalysed by L-asparaginase: IX53_09635.
  (S)-Lactate <=> Pyruvate. (S)-Lactate + NAD+ <=> Pyruvate + NADH + H+ (R00703, EC 1.1.1.27). Catalysed by L-lactate dehydrogenase: IX53_05095.
  L-Leucine <=> 4-Methyl-2-oxopentanoate. L-Leucine + 2-Oxoglutarate <=> 4-Methyl-2-oxopentanoate + L-Glutamate (R01090, EC 2.6.1.42). Catalysed by branched-chain amino acid aminotransferase: IX53_10155.
  beta-D-Glucose <=> beta-D-Glucose 6-phosphate. ATP + beta-D-Glucose <=> ADP + beta-D-Glucose 6-phosphate (R01600, EC 2.7.1.2). Catalysed by glucokinase: IX53_08895.
  Apo-[acyl-carrier protein] <=> Acyl-carrier protein. CoA + Apo-[acyl-carrier protein] <=> Adenosine 3',5'-bisphosphate + Acyl-carrier protein (R01625, EC 2.7.8.7). Catalysed by holo-[acyl-carrier protein] synthase: IX53_08990.
  alpha-D-Glucose <=> alpha-D-Glucose 6-phosphate. ATP + alpha-D-Glucose <=> ADP + alpha-D-Glucose 6-phosphate (R01786, EC 2.7.1.2). Catalysed by glucokinase: IX53_08895.
  Prunasin <=> Mandelonitrile. Prunasin + H2O <=> Mandelonitrile + D-Glucose (R02558, EC 3.2.1.21). Catalysed by beta-glucosidase: IX53_03660.
  N6-Acetyl-LL-2,6-diaminoheptanedioate <=> LL-2,6-Diaminoheptanedioate. N6-Acetyl-LL-2,6-diaminoheptanedioate + H2O <=> Acetate + LL-2,6-Diaminoheptanedioate (R02733, EC 3.5.1.47). Catalysed by N-acetyldiaminopimelate deacetylase: IX53_05320.
  Prunasin <=> Amygdalin. Prunasin + D-Glucose <=> Amygdalin + H2O (R02985, EC 3.2.1.21). Catalysed by beta-glucosidase: IX53_03660.
  1-(5'-Phosphoribosyl)-5-amino-4-(N-succinocarboxamide)-imidazole <=> 1-(5'-Phosphoribosyl)-5-amino-4-imidazolecarboxamide. 1-(5'-Phosphoribosyl)-5-amino-4-(N-succinocarboxamide)-imidazole <=> Fumarate + 1-(5'-Phosphoribosyl)-5-amino-4-imidazolecarboxamide (R04559, EC 4.3.2.2). Catalysed by adenylosuccinate lyase: IX53_08220.
  UDP-glucose <=> D-Glucose 1-phosphate. UTP + D-Glucose 1-phosphate <=> Diphosphate + UDP-glucose (R00289, EC 2.7.7.9). Catalysed by UTP---glucose-1-phosphate uridylyltransferase: IX53_04905.
  D-Fructose <=> D-Fructose 6-phosphate. ATP + D-Fructose <=> ADP + D-Fructose 6-phosphate (R00760, EC 2.7.1.4). Catalysed by fructokinase: IX53_03540, IX53_09170.
  UDP-glucose <=> Sucrose 6'-phosphate. UDP-glucose + D-Fructose 6-phosphate <=> UDP + Sucrose 6'-phosphate (R00766, EC 2.4.1.14). Catalysed by sucrose-phosphate synthase: IX53_06510.
  Sucrose <=> D-Fructose. Sucrose + H2O <=> D-Fructose + D-Glucose (R00801, EC 3.2.1.20). Catalysed by alpha-glucosidase: IX53_04960, IX53_06945.
  Enzyme N6-(dihydrolipoyl)lysine + NAD+ <=> Enzyme N6-(lipoyl)lysine + NADH + H+ (R07618, EC 1.8.1.4). Catalysed by dihydrolipoyl dehydrogenase: IX53_03775.

Other genes on the map:
  IX53_02495: pyruvate phosphate dikinase [K01006; EC 2.7.9.1]
  IX53_04260: phosphate acyltransferase [K03621; EC 2.3.1.274]

Modules complete in this genome:
  Cysteine biosynthesis, serine => cysteine (M00021)
  dTDP-L-Rha biosynthesis, Glc-1P => dTDP-L-Rha (M00793)
